Organism: Rattus norvegicus
Category: Metabolic

## Steps
1. NADH + Dihydroxyacetone phosphate + Hydrogen Ion => NAD + Glycerol 3-phosphate; enzyme: Glycerol-3-phosphate dehydrogenase [NAD(+)], cytoplasmic (Gpd1l)
2. Docosanoyl-CoA + Glycerol 3-phosphate => Coenzyme A + LPA(22:0/0:0); enzyme: Glycerol-3-phosphate acyltransferase 2, mitochondrial (Gpat2)
3. Transport: LPA(22:0/0:0) [Mitochondrial Outer Membrane] => LPA(22:0/0:0) [Endoplasmic Reticulum Membrane]
4. Isotetradecanoyl-CoA + LPA(22:0/0:0) => Coenzyme A + PA(22:0/i-14:0); enzyme: 1-acylglycerol-3-phosphate O-acyltransferase 1
5. Water + PA(22:0/i-14:0) => DG(22:0/i-14:0/0:0) + Phosphate; enzyme: Lipin 2
6. DG(22:0/i-14:0/0:0) + Isooctadecanoyl-CoA => Coenzyme A + TG(22:0/i-14:0/i-18:0); enzyme: Diacylglycerol O-acyltransferase (Dgat1)

## Linked pathways
Glycolysis via Dihydroxyacetone phosphate

## Proteins
Glycerol-3-phosphate dehydrogenase [NAD(+)] (Gpd1l, D3ZAP9); Glycerol-3-phosphate acyltransferase 2, mitochondrial (Gpat2, D3ZI76); 1-acylglycerol-3-phosphate O-acyltransferase 1; Lipin 2; Diacylglycerol O-acyltransferase 1 (Dgat1, Q9ERM3)

## Metabolites
Coenzyme A; DG(22:0/i-14:0/0:0); Dihydroxyacetone phosphate; Docosanoyl-CoA; Glycerol 3-phosphate; Hydrogen Ion; Isooctadecanoyl-CoA; Isotetradecanoyl-CoA; LPA(22:0/0:0); NAD; NADH; PA(22:0/i-14:0); Phosphate; TG(22:0/i-14:0/i-18:0); Water

## Summary
A triglyceride (TG, triacylglycerol, TAG, or triacylglyceride) is an ester derived from glycerol and three fatty acids. Triglycerides are the main constituents of body fat in humans and other animals, as well as vegetable fat. They are also present in the blood to enable the bidirectional transference of adipose fat and blood glucose from the liver, and are a major component of human skin oils (Wikipedia). De novo biosynthesis of triglycerides is also known as the phosphatidic acid pathway, and it is mainly associated with the liver and adipose tissue. All membrane-localized enzymes are coloured dark green in the image. First, dihydroxyacetone phosphate (or glycerone phosphate) from glycolysis is used by the cytosolic enzyme glycerol-3-phosphate dehydrogenase [NAD(+)] to synthesize sn-glycerol 3-phosphate. Second, the mitochondrial outer membrane enzyme glycerol-3-phosphate acyltransferase esterifies an acyl-group to the sn-1 position of sn-glycerol 3-phosphate to form 1-acyl-sn-glycerol 3-phosphate (lysophosphatidic acid or LPA). The next three steps are localized to the endoplasmic reticulum membrane. The enzyme 1-acyl-sn-glycerol-3-phosphate acyltransferase converts LPA into phosphatidic acid (1,2-diacyl-sn-glycerol 3-phosphate) by esterifying an acyl-group to the sn-2 position of the glycerol backbone. Next, magnesium-dependent phosphatidate phosphatase catalyzes the conversion of phosphatidic acid into diacylglycerol. Last, the enzyme diacylglycerol O-acyltransferase synthesizes triacylglycerol from diacylglycerol and a fatty acyl-CoA.

Pathway: De Novo Triacylglycerol Biosynthesis TG(22:0/i-14:0/i-18:0) (SMP0106308, PW107349)